One subsystem of bin_176 (David-Lee86/min-com-choc), a genome-scale metabolic model of an organism or community that the file does not name: 10 reactions and 1 gene.

1. RXN0-6483
   a tRNA precursor with a 5' extension and a short 3' extension => a tRNA precursor with a 5' extension + a ribonucleoside 5'-monophosphate  (cytosol)

2. RXN0-6480
   a tRNA precursor with a 5' extension + H2O => an uncharged tRNA + a tRNA fragment  (cytosol)
   Genes: bin_176_contig12_13992_14354_+

3. RXN0-6478
   a polycistronic tRNA precursor + H2O => a tRNA precursor with a 5' extension and a long 3' trailer + a polycistronic tRNA precursor  (cytosol)

4. RXN0-6485
   a polycistronic tRNA precursor + H2O => a tRNA precursor with a 5' extension and a short 3' extension + a polycistronic tRNA precursor  (cytosol)

5. RXN0-6481
   a tRNA precursor with a 5' extension and a short 3' extension + phosphate => a tRNA precursor with a 5' extension + a ribonucleoside diphosphate  (cytosol)

6. RNase P
   a tRNA precursor with a 5' extension and a short 3' extension + H2O => a tRNA precursor with a short 3' extension + a tRNA fragment  (cytosol)
   Genes: bin_176_contig12_13992_14354_+

7. RXN0-6482
   a tRNA precursor with a short 3' extension + phosphate => an uncharged tRNA + a ribonucleoside diphosphate  (cytosol)

8. RXN0-6484
   a tRNA precursor with a short 3' extension => an uncharged tRNA + a nucleoside 5'-monophosphate  (cytosol)

9. RXN0-6479
   a tRNA precursor with a 5' extension and a long 3' trailer + H2O => a tRNA precursor with a 5' extension and a short 3' extension + a nucleoside 5'-monophosphate  (cytosol)

10. 5'-exoribonuclease (misleading)
   a tRNA precursor with a 5' extension and a long 3' trailer + H2O => a tRNA precursor with a 5' extension + a ribonucleoside 5'-monophosphate  (cytosol)

Subsystem: tRNA processing